Clostridioides difficile 630_GCF_000009205.2.seed (wupeng1998/PEAR): Vitamin B6 metabolism
Organism: Clostridioides difficile 630
4 reactions and 2 genes.
The model file names no subsystems; reactions are grouped by the subsystem or pathway that their identifiers have in BiGG, VMH, KEGG or MetaCyc, so a group may be only a fragment of its pathway.

1. ATP:pyridoxal 5'-phosphotransferase, EC 2.7.1.35
   ATP + Pyridoxal -> ADP + Pyridoxal phosphate + H+  (cytosol)
   Genes: WP_003428191.1

2. O-Phospho-4-hydroxy-L-threonine phospho-lyase (adding water), EC 4.2.3.1
   H2O + 4-(Phosphonooxy)-threonine -> Phosphate + 4-Hydroxy-L-threonine  (cytosol)
   Genes: thrC

3. ATP:pyridoxine 5'-phosphotransferase, EC 2.7.1.-, 2.7.1.35
   ATP + Pyridoxol -> ADP + H+ + Pyridoxine phosphate  (cytosol)
   Genes: WP_003428191.1

4. ATP:pyridoxal 5'-phosphotransferase, EC 2.7.1.35
   ATP + PM -> ADP + H+ + Pyridoxamine phosphate  (cytosol)
   Genes: WP_003428191.1

Genes: WP_003428191.1, thrC